prepared_model (Unsaif/metabolic_modelling_advancements): Butanoate metabolism
Organism: Pseudomonas putida KT2440
3 reactions and 3 genes.
The model file names no subsystems; reactions are grouped by the subsystem or pathway that their identifiers have in BiGG, VMH, KEGG or MetaCyc, so a group may be only a fragment of its pathway.

1. HCO3 equilibration reaction, EC 4.2.1.1
   CO2 + H2O <-> H+ + Bicarbonate  (cytosol)
   Genes: cynT [PP_0100]

2. 3-HYDROXYBUTYRATE-DEHYDROGENASE-RXN, EC 1.1.1.30
   (R)-3-Hydroxybutanoate + NAD+ <-> Acetoacetate + H+ + NADH  (cytosol)
   Genes: hbdH [PP_3073]

3. R R  butanediol dehydrogenase, EC 1.1.1.4
   R R 2 3 Butanediol + NAD+ <-> R Acetoin + H+ + NADH  (cytosol)
   Genes: bdhA [PP_0552]